Metabolic pathways - Brachyspira pilosicoli B2904 (part 5 of 5)
KEGG pathway bpj01100
Organism: Brachyspira pilosicoli B2904 (Prokaryotes > Bacteria > Spirochaetota > Brachyspira)
Projected from a reference pathway through KEGG orthologs, so not all of it need apply to this organism.

[Further reactions]
  Trimethylamine <=> Betaine. Acetyl phosphate + Trimethylamine + Thioredoxin disulfide + H2O <=> Betaine + Orthophosphate + Thioredoxin (R07228, EC 1.21.4.4). Catalysed by glycine/sarcosine/betaine reductase complex component A: grdD (B2904_orf668), grdA (B2904_orf669); glycine/sarcosine/betaine reductase complex component C subunit alpha: grdC (B2904_orf673); glycine/sarcosine/betaine reductase complex component C subunit beta: grdC (B2904_orf672); betaine reductase complex component B subunit alpha: B2904_orf2054; betaine reductase complex component B subunit beta: B2904_orf2053.
  Propanoate <=> Propanoyl phosphate. ATP + Propanoate <=> ADP + Propanoyl phosphate (R01353, EC 2.7.2.1). Catalysed by acetate kinase: ackA.
  D-Tagatose 6-phosphate <=> D-Tagatose 1,6-bisphosphate. D-Tagatose 6-phosphate + ATP <=> D-Tagatose 1,6-bisphosphate + ADP (R03236, EC 2.7.1.11). Catalysed by 6-phosphofructokinase 1: pfkA.
  D-Tagatose 6-phosphate <=> D-Tagatose 1,6-bisphosphate. CTP + D-Tagatose 6-phosphate <=> CDP + D-Tagatose 1,6-bisphosphate (R03237, EC 2.7.1.11). Catalysed by 6-phosphofructokinase 1: pfkA.
  D-Tagatose 6-phosphate <=> D-Tagatose 1,6-bisphosphate. UTP + D-Tagatose 6-phosphate <=> UDP + D-Tagatose 1,6-bisphosphate (R03238, EC 2.7.1.11). Catalysed by 6-phosphofructokinase 1: pfkA.
  D-Tagatose 6-phosphate <=> D-Tagatose 1,6-bisphosphate. ITP + D-Tagatose 6-phosphate <=> IDP + D-Tagatose 1,6-bisphosphate (R03239, EC 2.7.1.11). Catalysed by 6-phosphofructokinase 1: pfkA.
  myo-Inositol 4-phosphate <=> myo-Inositol. myo-Inositol 4-phosphate + H2O <=> myo-Inositol + Orthophosphate (R01186, EC 3.1.3.25). Catalysed by myo-inositol-1(or 4)-monophosphatase: B2904_orf885.
  N-Carbamoylputrescine <=> Putrescine. N-Carbamoylputrescine + H2O <=> Putrescine + CO2 + Ammonia (R01152, EC 3.5.1.53). Catalysed by N-carbamoylputrescine amidase: B2904_orf2522.
  4-Aminobutyraldehyde <=> 4-Aminobutanoate. 4-Aminobutyraldehyde + NADP+ + H2O <=> 4-Aminobutanoate + NADPH + H+ (R01986, EC 1.2.1.3). Catalysed by aldehyde dehydrogenase (NAD+): ywdH.
  4-Aminobutyraldehyde <=> 4-Aminobutanoate. 4-Aminobutyraldehyde + NAD+ + H2O <=> 4-Aminobutanoate + NADH + H+ (R02549, EC 1.2.1.3). Catalysed by aldehyde dehydrogenase (NAD+): ywdH.
  3,4-Dihydroxymandelaldehyde <=> 3,4-Dihydroxyphenylethyleneglycol. 3,4-Dihydroxyphenylethyleneglycol + NAD+ <=> 3,4-Dihydroxymandelaldehyde + NADH + H+ (R04880, EC 1.1.1.1). Catalysed by acetaldehyde dehydrogenase / alcohol dehydrogenase: B2904_orf2245.
  3'-Phosphoadenylyl sulfate <=> Adenylyl sulfate. 3'-Phosphoadenylyl sulfate + H2O <=> Adenylyl sulfate + Orthophosphate (R00508, EC 3.1.3.7). Catalysed by bifunctional oligoribonuclease and PAP phosphatase NrnA: B2904_orf1700.
  Lactose <=> alpha-D-Glucose + D-Galactose. Lactose + H2O <=> alpha-D-Glucose + D-Galactose (R01678, EC 3.2.1.23). Catalysed by beta-galactosidase: lacZ (B2904_orf1519).
  Raffinose <=> Sucrose. Raffinose + H2O <=> D-Galactose + Sucrose (R01103, EC 3.2.1.22). Catalysed by alpha-galactosidase: B2904_orf1586.
  Raffinose <=> Melibiose. Raffinose + H2O <=> Melibiose + D-Fructose (R02410, EC 3.2.1.26). Catalysed by beta-fructofuranosidase: B2904_orf402.
  Melibiose <=> D-Glucose. Melibiose + H2O <=> D-Galactose + D-Glucose (R01101, EC 3.2.1.22). Catalysed by alpha-galactosidase: B2904_orf1586.
  Stachyose <=> D-Gal alpha 1->6D-Gal alpha 1->6D-Glucose. Stachyose + H2O <=> D-Gal alpha 1->6D-Gal alpha 1->6D-Glucose + D-Fructose (R03635, EC 3.2.1.26). Catalysed by beta-fructofuranosidase: B2904_orf402.
  D-Gal alpha 1->6D-Gal alpha 1->6D-Glucose <=> D-Galactose. D-Gal alpha 1->6D-Gal alpha 1->6D-Glucose + H2O <=> D-Galactose + Melibiose (R05549, EC 3.2.1.22). Catalysed by alpha-galactosidase: B2904_orf1586.
  Raffinose <=> Stachyose. Stachyose + H2O <=> Raffinose + D-Galactose (R03634, EC 3.2.1.22). Catalysed by alpha-galactosidase: B2904_orf1586.
  sn-Glycerol 3-phosphate <=> Glycerone phosphate. sn-Glycerol 3-phosphate + NAD+ <=> Glycerone phosphate + NADH + H+ (R00842, EC 1.1.1.94). Catalysed by glycerol-3-phosphate dehydrogenase (NAD(P)+): gpdA (B2904_orf1652).
  sn-Glycerol 3-phosphate <=> Glycerone phosphate. sn-Glycerol 3-phosphate + NADP+ <=> Glycerone phosphate + NADPH + H+ (R00844, EC 1.1.1.94). Catalysed by glycerol-3-phosphate dehydrogenase (NAD(P)+): gpdA.
  sn-Glycerol 3-phosphate <=> Glycerol. ATP + Glycerol <=> ADP + sn-Glycerol 3-phosphate (R00847, EC 2.7.1.30). Catalysed by glycerol kinase: glpK (B2904_orf2191).
  sn-Glycerol 3-phosphate <=> Glycerone phosphate. sn-Glycerol 3-phosphate + FAD <=> Glycerone phosphate + FADH2 (R00848, EC 1.1.5.3). Catalysed by glycerol-3-phosphate dehydrogenase: B2904_orf2192, B2904_orf2220.
  sn-Glycerol 3-phosphate <=> 1-Acyl-sn-glycerol 3-phosphate. Acyl phosphate + sn-Glycerol 3-phosphate <=> 1-Acyl-sn-glycerol 3-phosphate + Orthophosphate (R12241, EC 2.3.1.275). Catalysed by acyl phosphate:glycerol-3-phosphate acyltransferase: B2904_orf1898.
  1,2-Diacyl-sn-glycerol <=> 3-D-Glucosyl-1,2-diacylglycerol. UDP-glucose + 1,2-Diacyl-sn-glycerol <=> UDP + 3-D-Glucosyl-1,2-diacylglycerol (R02689, EC 2.4.1.315). Catalysed by processive 1,2-diacylglycerol beta-glucosyltransferase: B2904_orf289, B2904_orf424.
  3-D-Glucosyl-1,2-diacylglycerol <=> Diglucosyldiacylglycerol. 3-D-Glucosyl-1,2-diacylglycerol + UDP-glucose <=> Diglucosyldiacylglycerol + UDP (R04377, EC 2.4.1.315). Catalysed by processive 1,2-diacylglycerol beta-glucosyltransferase: B2904_orf289, B2904_orf424.
  N-Acetyl-D-glucosamine 6-phosphate <=> D-Glucosamine 6-phosphate. N-Acetyl-D-glucosamine 6-phosphate + H2O <=> D-Glucosamine 6-phosphate + Acetate (R02059, EC 3.5.1.25). Catalysed by N-acetylglucosamine-6-phosphate deacetylase: nagA (B2904_orf1386).
  N-Acetyl-D-glucosamine 6-phosphate <=> N-Acetyl-D-mannosamine 6-phosphate (R02087, EC 5.1.3.9). Catalysed by N-acylglucosamine-6-phosphate 2-epimerase: B2904_orf1689.
  Ethylene glycol <=> Glycolaldehyde. Ethylene glycol + NAD+ <=> Glycolaldehyde + NADH + H+ (R01781, EC 1.1.1.77). Catalysed by lactaldehyde reductase: B2904_orf1430.
  Lactosylceramide <=> Globotriaosylceramide. H2O + Globotriaosylceramide <=> D-Galactose + Lactosylceramide (R05961, EC 3.2.1.22). Catalysed by alpha-galactosidase: B2904_orf1586.
  CDP-diacylglycerol + Phosphatidylglycerol <=> Cardiolipin. Phosphatidylglycerol + CDP-diacylglycerol <=> Cardiolipin + CMP (R02030, EC 2.7.8.41). Catalysed by cardiolipin synthase (CMP-forming): B2904_orf1664.
  Cardiolipin <=> Phosphatidylglycerol. 2 Phosphatidylglycerol <=> Cardiolipin + Glycerol (R07390, EC 2.7.8.-). Catalysed by cardiolipin synthase A/B: clsD (B2904_orf517).
  D-Glucose 6-phosphate <=> D-Glucose. ATP + D-Glucose <=> ADP + D-Glucose 6-phosphate (R00299, EC 2.7.1.2). Catalysed by glucokinase: B2904_orf2275.
  D-Glucose 6-phosphate <=> D-Fructose 6-phosphate (R00771, EC 5.3.1.9). Catalysed by glucose-6-phosphate isomerase: pgi.
  Lactosylceramide <=> Glucosylceramide. Lactosylceramide + H2O <=> Glucosylceramide + D-Galactose (R03355, EC 3.2.1.23). Catalysed by beta-galactosidase: lacZ.
  Glutathione <=> Cys-Gly. Glutathione + H2O <=> Cys-Gly + L-Glutamate (R00494, EC 3.4.19.13). Catalysed by gamma-glutamyltranspeptidase / glutathione hydrolase: ggt (B2904_orf1567).
  Cys-Gly <=> Glycine + L-Cysteine. Cys-Gly + H2O <=> L-Cysteine + Glycine (R00899, EC 3.4.11.1, 3.4.13.-). Catalysed by leucyl aminopeptidase: B2904_orf211; dipeptidase D: B2904_orf2360.
  Glutathione <=> (5-L-Glutamyl)-L-amino acid. Glutathione + L-Amino acid <=> Cys-Gly + (5-L-Glutamyl)-L-amino acid (R01262, EC 2.3.2.2). Catalysed by gamma-glutamyltranspeptidase / glutathione hydrolase: ggt.
  R-S-Glutathione <=> R-S-Cysteinylglycine. R-S-Glutathione + H2O <=> R-S-Cysteinylglycine + L-Glutamate (R03916, EC 2.3.2.2). Catalysed by gamma-glutamyltranspeptidase / glutathione hydrolase: ggt.
  R-S-Cysteinylglycine <=> S-Substituted L-cysteine. R-S-Cysteinylglycine + H2O <=> S-Substituted L-cysteine + Glycine (R04951, EC 3.4.11.1, 3.4.13.-). Catalysed by leucyl aminopeptidase: B2904_orf211; dipeptidase D: B2904_orf2360.
  L-Fucose <=> L-Fuculose (R03163, EC 5.3.1.25, 5.3.1.3). Catalysed by L-fucose/D-arabinose isomerase: B2904_orf1424.
  L-Fuculose 1-phosphate <=> Glycerone phosphate. L-Fuculose 1-phosphate <=> Glycerone phosphate + (S)-Lactaldehyde (R02262, EC 4.1.2.17). Catalysed by L-fuculose-phosphate aldolase: B2904_orf1429.
  4-Hydroxy-2-oxoglutarate <=> Glyoxylate. 4-Hydroxy-2-oxoglutarate <=> Pyruvate + Glyoxylate (R00470, EC 4.1.3.42). Catalysed by 2-dehydro-3-deoxyphosphogluconate aldolase / (4S)-4-hydroxy-2-oxoglutarate aldolase: B2904_orf912.
  ITP <=> IMP. ITP + H2O <=> IMP + Diphosphate (R00720, EC 3.6.1.66). Catalysed by XTP/dITP diphosphohydrolase: B2904_orf1269; nucleoside triphosphate diphosphatase: B2904_orf914.
  Ethanol <=> Acetaldehyde. Ethanol + NADP+ <=> Acetaldehyde + NADPH + H+ (R00746, EC 1.1.1.2). Catalysed by alcohol dehydrogenase (NADP+): adh (B2904_orf2135), B2904_orf897.
  Ethanol <=> Acetaldehyde. Ethanol + NAD+ <=> Acetaldehyde + NADH + H+ (R00754, EC 1.1.1.1). Catalysed by acetaldehyde dehydrogenase / alcohol dehydrogenase: B2904_orf2245.
  Maltose 6'-phosphate <=> D-Glucose 6-phosphate. H2O + Maltose 6'-phosphate <=> D-Glucose + D-Glucose 6-phosphate (R00838, EC 3.2.1.122). Catalysed by maltose-6'-phosphate glucosidase: malH.
  D-Sorbitol <=> D-Fructose. D-Sorbitol + NAD+ <=> D-Fructose + NADH + H+ (R00875, EC 1.1.1.14). Catalysed by L-iditol 2-dehydrogenase: B2904_orf1254.
  Dolichyl phosphate D-mannose <=> GDP-mannose + Dolichyl phosphate. GDP-mannose + Dolichyl phosphate <=> GDP + Dolichyl phosphate D-mannose (R01009, EC 2.4.1.83). Catalysed by dolichol-phosphate mannosyltransferase: B2904_orf1139.
  D-Ribose <=> D-Ribose 5-phosphate. ATP + D-Ribose <=> ADP + D-Ribose 5-phosphate (R01051, EC 2.7.1.15). Catalysed by ribokinase: B2904_orf2397.
  Butanal <=> Butanoyl-CoA. Butanal + CoA + NAD+ <=> Butanoyl-CoA + NADH + H+ (R01172, EC 1.2.1.10). Catalysed by acetaldehyde dehydrogenase / alcohol dehydrogenase: B2904_orf2245.
  O-Acetyl-L-homoserine <=> L-Homocysteine. O-Acetyl-L-homoserine + Hydrogen sulfide <=> L-Homocysteine + Acetate (R01287, EC 2.5.1.49). Catalysed by O-acetylhomoserine (thiol)-lyase: B2904_orf2284.
  Deoxycytidine <=> dCMP. dCMP + H2O <=> Deoxycytidine + Orthophosphate (R01664, EC 3.1.3.5). Catalysed by 5'-nucleotidase: B2904_orf1128; 5'-nucleotidase / UDP-sugar diphosphatase: B2904_orf807.
  (R)-S-Lactoylglutathione <=> (R)-Lactate. (R)-S-Lactoylglutathione + H2O <=> Glutathione + (R)-Lactate (R01736, EC 3.1.2.6). Catalysed by hydroxyacylglutathione hydrolase: B2904_orf2251.
  O-Acetyl-L-homoserine <=> L-Homoserine. Acetyl-CoA + L-Homoserine <=> CoA + O-Acetyl-L-homoserine (R01776, EC 2.3.1.31). Catalysed by homoserine O-acetyltransferase/O-succinyltransferase: B2904_orf2283.
  O-Acetyl-L-homoserine <=> L-Homocysteine. O-Acetyl-L-homoserine + Thiosulfate + Thioredoxin + H+ <=> L-Homocysteine + Sulfite + Thioredoxin disulfide + Acetate (R02026). Catalysed by O-acetylhomoserine (thiol)-lyase: B2904_orf2284.
  Imidazole-4-acetaldehyde <=> Imidazole-4-acetate. Imidazole-4-acetaldehyde + NAD+ + H2O <=> Imidazole-4-acetate + NADH + H+ (R04065, EC 1.2.1.3). Catalysed by aldehyde dehydrogenase (NAD+): ywdH.
  D-Mannitol 1-phosphate <=> D-Fructose 6-phosphate. D-Mannitol 1-phosphate + NAD+ <=> D-Fructose 6-phosphate + NADH + H+ (R00758, EC 1.1.1.17). Catalysed by mannitol-1-phosphate 5-dehydrogenase: mtlD (B2904_orf2446).
  Propane-1,2-diol <=> (S)-Lactaldehyde. Propane-1,2-diol + NAD+ <=> (S)-Lactaldehyde + NADH + H+ (R02257, EC 1.1.1.77). Catalysed by lactaldehyde reductase: B2904_orf1430.
  Nicotinamide-beta-riboside <=> Nicotinamide. Nicotinamide-beta-riboside + Orthophosphate <=> Nicotinamide + alpha-D-Ribose 1-phosphate (R02294, EC 2.4.2.1). Catalysed by purine-nucleoside phosphorylase: deoD.
  Nicotinamide-beta-riboside <=> Nicotinamide D-ribonucleotide. Nicotinamide D-ribonucleotide + H2O <=> Nicotinamide-beta-riboside + Orthophosphate (R02323, EC 3.1.3.5). Catalysed by 5'-nucleotidase: B2904_orf1128; 5'-nucleotidase / UDP-sugar diphosphatase: B2904_orf807.
  Nicotinamide D-ribonucleotide <=> NAD+. NAD+ + H2O <=> AMP + Nicotinamide D-ribonucleotide (R00103, EC 3.6.1.9). Catalysed by nucleoside triphosphate diphosphatase: B2904_orf914.
  Nicotinamide D-ribonucleotide <=> NAD+. ATP + Nicotinamide D-ribonucleotide <=> Diphosphate + NAD+ (R00137, EC 2.7.7.1, 2.7.7.18). Catalysed by nicotinate-nucleotide adenylyltransferase: nadD; HTH-type transcriptional regulator, transcriptional repressor of NAD biosynthesis genes: B2904_orf2573.
  Nicotinamide D-ribonucleotide <=> Nicotinate D-ribonucleotide. Nicotinamide D-ribonucleotide + H2O <=> Nicotinate D-ribonucleotide + Ammonia (R02322, EC 3.5.1.42). Catalysed by nicotinamide-nucleotide amidase: cinA (B2904_orf1754).
  Nicotinamide-beta-riboside <=> Nicotinamide D-ribonucleotide. ATP + Nicotinamide-beta-riboside <=> ADP + Nicotinamide D-ribonucleotide (R02324, EC 2.7.1.22). Catalysed by HTH-type transcriptional regulator, transcriptional repressor of NAD biosynthesis genes: B2904_orf2573.
  L-Rhamnulose <=> L-Rhamnulose 1-phosphate. ATP + L-Rhamnulose <=> ADP + L-Rhamnulose 1-phosphate (R03014, EC 2.7.1.5). Catalysed by rhamnulokinase: B2904_orf1428.
  Deoxyuridine <=> dUMP. ATP + Deoxyuridine <=> ADP + dUMP (R02099, EC 2.7.1.21). Catalysed by thymidine kinase: B2904_orf2381.
  Deoxyuridine <=> dUMP. dUMP + H2O <=> Deoxyuridine + Orthophosphate (R02102, EC 3.1.3.5). Catalysed by 5'-nucleotidase: B2904_orf1128; 5'-nucleotidase / UDP-sugar diphosphatase: B2904_orf807.
  Deoxyuridine <=> Uracil. Deoxyuridine + Orthophosphate <=> Uracil + 2-Deoxy-D-ribose 1-phosphate (R02484, EC 2.4.2.3, 2.4.2.1). Catalysed by uridine phosphorylase: udp, B2904_orf618; purine-nucleoside phosphorylase: deoD.
  (R)-S-Lactoylglutathione <=> Methylglyoxal. (R)-S-Lactoylglutathione <=> Glutathione + Methylglyoxal (R02530, EC 4.4.1.5). Catalysed by lactoylglutathione lyase: B2904_orf2480.
  Mannitol <=> D-Mannitol 1-phosphate. Protein N(pi)-phospho-L-histidine + Mannitol <=> Protein histidine + D-Mannitol 1-phosphate (R02704, EC 2.7.1.197). Catalysed by mannitol PTS system EIICBA or EIICB component: ptmCB (B2904_orf2447).
  beta-D-Fructose 6-phosphate <=> alpha-D-Glucose 6-phosphate. alpha-D-Glucose 6-phosphate <=> beta-D-Fructose 6-phosphate (R02740, EC 5.3.1.9). Catalysed by glucose-6-phosphate isomerase: pgi.
  2-Deoxy-D-ribose 1-phosphate <=> 2-Deoxy-D-ribose 5-phosphate (R02749, EC 5.4.2.7). Catalysed by phosphopentomutase: deoB.
  2-Deoxy-D-ribose 5-phosphate <=> D-Glyceraldehyde 3-phosphate. 2-Deoxy-D-ribose 5-phosphate <=> D-Glyceraldehyde 3-phosphate + Acetaldehyde (R01066, EC 4.1.2.4). Catalysed by deoxyribose-phosphate aldolase: deoC (B2904_orf616).
  2-Deoxy-D-ribose 5-phosphate <=> Deoxyribose. 2-Deoxy-D-ribose 5-phosphate + ADP <=> Deoxyribose + ATP (R02750, EC 2.7.1.15). Catalysed by ribokinase: B2904_orf2397.
  3-Oxoacyl-[acyl-carrier protein] <=> (3R)-3-Hydroxyacyl-[acyl-carrier protein]. (3R)-3-Hydroxyacyl-[acyl-carrier protein] + NADP+ <=> 3-Oxoacyl-[acyl-carrier protein] + NADPH + H+ (R02767, EC 1.1.1.100). Catalysed by 3-oxoacyl-[acyl-carrier protein] reductase: B2904_orf838.
  (3R)-3-Hydroxyacyl-[acyl-carrier protein] <=> trans-2,3-Dehydroacyl-[acyl-carrier protein]. (3R)-3-Hydroxyacyl-[acyl-carrier protein] <=> trans-2,3-Dehydroacyl-[acyl-carrier protein] + H2O (R10208, EC 4.2.1.59). Catalysed by 3-hydroxyacyl-[acyl-carrier-protein] dehydratase: B2904_orf2158.
  UDP-N-acetylmuramoyl-L-alanine <=> UDP-N-acetylmuramoyl-L-alanyl-D-glutamate. ATP + UDP-N-acetylmuramoyl-L-alanine + D-Glutamate <=> ADP + Orthophosphate + UDP-N-acetylmuramoyl-L-alanyl-D-glutamate (R02783, EC 6.3.2.9). Catalysed by UDP-N-acetylmuramoylalanine--D-glutamate ligase: B2904_orf1285.
  UDP-N-acetylmuramoyl-L-alanyl-gamma-D-glutamyl-L-lysine <=> UDPMurNAc(oyl-L-Ala-D-gamma-Glu-L-Lys-D-Ala-D-Ala). ATP + UDP-N-acetylmuramoyl-L-alanyl-gamma-D-glutamyl-L-lysine + D-Alanyl-D-alanine <=> ADP + Orthophosphate + UDPMurNAc(oyl-L-Ala-D-gamma-Glu-L-Lys-D-Ala-D-Ala) (R04573, EC 6.3.2.10). Catalysed by UDP-N-acetylmuramoyl-tripeptide--D-alanyl-D-alanine ligase: murfF.
  UDPMurNAc(oyl-L-Ala-D-gamma-Glu-L-Lys-D-Ala-D-Ala) <=> MurAc(oyl-L-Ala-D-gamma-Glu-L-Lys-D-Ala-D-Ala)-diphospho-undecaprenol. UDPMurNAc(oyl-L-Ala-D-gamma-Glu-L-Lys-D-Ala-D-Ala) + di-trans,poly-cis-Undecaprenyl phosphate <=> UMP + MurAc(oyl-L-Ala-D-gamma-Glu-L-Lys-D-Ala-D-Ala)-diphospho-undecaprenol (R05629, EC 2.7.8.13). Catalysed by phospho-N-acetylmuramoyl-pentapeptide-transferase: B2904_orf1889.
  MurAc(oyl-L-Ala-D-gamma-Glu-L-Lys-D-Ala-D-Ala)-diphospho-undecaprenol <=> Undecaprenyl-diphospho-N-acetylmuramoyl-(N-acetylglucosamine)-L-alanyl-gamma-D-glutamyl-L-lysyl-D-alanyl-D-alanine. MurAc(oyl-L-Ala-D-gamma-Glu-L-Lys-D-Ala-D-Ala)-diphospho-undecaprenol + UDP-N-acetyl-alpha-D-glucosamine <=> Undecaprenyl-diphospho-N-acetylmuramoyl-(N-acetylglucosamine)-L-alanyl-gamma-D-glutamyl-L-lysyl-D-alanyl-D-alanine + UDP (R05662, EC 2.4.1.227). Catalysed by UDP-N-acetylglucosamine--N-acetylmuramyl-(pentapeptide) pyrophosphoryl-undecaprenol N-acetylglucosamine transferase: murG.
  XTP <=> Xanthosine 5'-phosphate. XTP + H2O <=> Xanthosine 5'-phosphate + Diphosphate (R02720, EC 3.6.1.66). Catalysed by XTP/dITP diphosphohydrolase: B2904_orf1269.
  Pantetheine <=> Pantetheine 4'-phosphate. ATP + Pantetheine <=> ADP + Pantetheine 4'-phosphate (R02971, EC 2.7.1.33). Catalysed by type III pantothenate kinase: B2904_orf2197.
  3-Mercaptolactate <=> Mercaptopyruvate. 3-Mercaptolactate + NAD+ <=> Mercaptopyruvate + NADH + H+ (R03104, EC 1.1.1.27). Catalysed by L-lactate dehydrogenase: B2904_orf1170.
  UDP-N-acetylmuramoyl-L-alanine <=> UDP-N-acetylmuramate. ATP + UDP-N-acetylmuramate + L-Alanine <=> ADP + Orthophosphate + UDP-N-acetylmuramoyl-L-alanine (R03193, EC 6.3.2.8). Catalysed by UDP-N-acetylmuramate--alanine ligase: B2904_orf1047.
  4-Trimethylammoniobutanal <=> 4-Trimethylammoniobutanoate. 4-Trimethylammoniobutanal + NAD+ + H2O <=> 4-Trimethylammoniobutanoate + NADH + H+ (R03283, EC 1.2.1.3). Catalysed by aldehyde dehydrogenase (NAD+): ywdH.
  2-Carboxy-2,5-dihydro-5-oxofuran-2-acetate <=> 2-Oxo-2,3-dihydrofuran-5-acetate. 2-Carboxy-2,5-dihydro-5-oxofuran-2-acetate <=> 2-Oxo-2,3-dihydrofuran-5-acetate + CO2 (R03470, EC 4.1.1.44). Catalysed by 4-carboxymuconolactone decarboxylase: B2904_orf755.
  2',3'-Cyclic AMP <=> 3'-AMP. 2',3'-Cyclic AMP + H2O <=> 3'-AMP (R03537, EC 3.1.4.16). Catalysed by 2',3'-cyclic-nucleotide 2'-phosphodiesterase / 3'-nucleotidase: B2904_orf1806; 2',3'-cyclic-nucleotide 2'-phosphodiesterase: B2904_orf1002.
  3'-AMP <=> Adenosine. 3'-AMP + H2O <=> Adenosine + Orthophosphate (R01562, EC 3.1.3.6). Catalysed by 2',3'-cyclic-nucleotide 2'-phosphodiesterase / 3'-nucleotidase: B2904_orf1806.
  2',3'-Cyclic UMP <=> 3'-UMP. 2',3'-Cyclic UMP + H2O <=> 3'-UMP (R03538, EC 3.1.4.16). Catalysed by 2',3'-cyclic-nucleotide 2'-phosphodiesterase / 3'-nucleotidase: B2904_orf1806; 2',3'-cyclic-nucleotide 2'-phosphodiesterase: B2904_orf1002.
  3'-UMP <=> Uridine. 3'-UMP + H2O <=> Uridine + Orthophosphate (R01877, EC 3.1.3.6). Catalysed by 2',3'-cyclic-nucleotide 2'-phosphodiesterase / 3'-nucleotidase: B2904_orf1806.
  Carbamate <=> Carbamoyl phosphate. ATP + Carbamate <=> ADP + Carbamoyl phosphate (R01395, EC 2.7.2.2, 6.3.5.5). Catalysed by carbamate kinase: arcC; carbamoyl-phosphate synthase large subunit: carB; carbamoyl-phosphate synthase small subunit: carA.
  D-Allose 6-phosphate <=> D-Allulose 6-phosphate (R09030, EC 5.3.1.6). Catalysed by ribose 5-phosphate isomerase B: rplB.
  Hydrogen selenide <=> Selenophosphoric acid. ATP + Hydrogen selenide + H2O <=> AMP + Selenophosphoric acid + Orthophosphate (R03595, EC 2.7.9.3). Catalysed by selenide, water dikinase: B2904_orf92.
  Selenophosphoric acid <=> L-Selenocysteinyl-tRNA(Sec). L-Seryl-tRNA(Sec) + Selenophosphoric acid <=> L-Selenocysteinyl-tRNA(Sec) + Orthophosphate (R08219, EC 2.9.1.1). Catalysed by L-seryl-tRNA(Ser) seleniumtransferase: B2904_orf1636.
  Glutaminyl-tRNA <=> L-Glutamyl-tRNA(Gln). Glutaminyl-tRNA + L-Glutamate + Orthophosphate + ADP <=> L-Glutamyl-tRNA(Gln) + L-Glutamine + ATP + H2O (R03905, EC 6.3.5.7). Catalysed by aspartyl-tRNA(Asn)/glutamyl-tRNA(Gln) amidotransferase subunit A: gatA (B2904_orf2566); aspartyl-tRNA(Asn)/glutamyl-tRNA(Gln) amidotransferase subunit B: gatB (B2904_orf579); aspartyl-tRNA(Asn)/glutamyl-tRNA(Gln) amidotransferase subunit C: gatC (B2904_orf2006).
  L-Glutamyl-tRNA(Gln) <=> L-Glutamate. ATP + L-Glutamate + tRNA(Gln) <=> AMP + Diphosphate + L-Glutamyl-tRNA(Gln) (R03651, EC 6.1.1.24). Catalysed by nondiscriminating glutamyl-tRNA synthetase: gltX.
  2',3'-Cyclic CMP <=> 3'-CMP. 2',3'-Cyclic CMP + H2O <=> 3'-CMP (R03929, EC 3.1.4.16). Catalysed by 2',3'-cyclic-nucleotide 2'-phosphodiesterase / 3'-nucleotidase: B2904_orf1806; 2',3'-cyclic-nucleotide 2'-phosphodiesterase: B2904_orf1002.
  3'-CMP <=> Cytidine. 3'-CMP + H2O <=> Cytidine + Orthophosphate (R02370, EC 3.1.3.6). Catalysed by 2',3'-cyclic-nucleotide 2'-phosphodiesterase / 3'-nucleotidase: B2904_orf1806.
  alpha-D-Galactosyl-(1->4)-beta-D-galactosyl-(1->4)-beta-D-glucosyl-(1<->1)-ceramide <=> Lactosylceramide. alpha-D-Galactosyl-(1->4)-beta-D-galactosyl-(1->4)-beta-D-glucosyl-(1<->1)-ceramide + H2O <=> D-Galactose + Lactosylceramide (R03618, EC 3.2.1.22). Catalysed by alpha-galactosidase: B2904_orf1586.
  2-Methylbut-2-enoyl-CoA <=> (S)-2-Methylbutanoyl-CoA. (S)-2-Methylbutanoyl-CoA + Acceptor <=> 2-Methylbut-2-enoyl-CoA + Reduced acceptor (R03172, EC 1.3.8.1). Catalysed by butyryl-CoA dehydrogenase: B2904_orf307.
  GM3 <=> Lactosylceramide. Lactosylceramide + N-Acetylneuraminate <=> GM3 + H2O (R03491, EC 3.2.1.18). Catalysed by sialidase-1: B2904_orf1814, B2904_orf441.
  5-Hydroxyindoleacetaldehyde <=> 5-Hydroxyindoleacetate. 5-Hydroxyindoleacetaldehyde + NAD+ + H2O <=> 5-Hydroxyindoleacetate + H+ + NADH (R04903, EC 1.2.1.3). Catalysed by aldehyde dehydrogenase (NAD+): ywdH.
  L-Selenocystathionine <=> Selenohomocysteine. L-Selenocystathionine + H2O <=> Selenohomocysteine + Ammonia + Pyruvate (R04941, EC 4.4.1.13). Catalysed by cysteine-S-conjugate beta-lyase: B2904_orf860, B2904_orf953.
  Selenohomocysteine <=> L-Selenomethionine. Selenohomocysteine + 5-Methyltetrahydropteroyltri-L-glutamate <=> L-Selenomethionine + Tetrahydropteroyltri-L-glutamate (R09365, EC 2.1.1.13). Catalysed by 5-methyltetrahydrofolate--homocysteine methyltransferase: metH.
  L-Selenomethionine <=> Selenomethionyl-tRNA(Met). ATP + L-Selenomethionine + tRNA(Met) <=> AMP + Diphosphate + Selenomethionyl-tRNA(Met) (R04773, EC 6.1.1.10). Catalysed by methionyl-tRNA synthetase: metG (B2904_orf431).
  D-Urobilinogen <=> Bilirubin beta-diglucuronide. Bilirubin beta-diglucuronide + 2 H2O + 3 Reduced acceptor <=> D-Urobilinogen + 2 D-Glucuronate + 3 Acceptor (R04979, EC 3.2.1.31). Catalysed by beta-glucuronidase: uidA.
  2',3'-Cyclic GMP <=> Guanosine 3'-phosphate. 2',3'-Cyclic GMP + H2O <=> Guanosine 3'-phosphate (R05135, EC 3.1.4.16). Catalysed by 2',3'-cyclic-nucleotide 2'-phosphodiesterase / 3'-nucleotidase: B2904_orf1806; 2',3'-cyclic-nucleotide 2'-phosphodiesterase: B2904_orf1002.
  Guanosine 3'-phosphate <=> Guanosine. Guanosine 3'-phosphate + H2O <=> Guanosine + Orthophosphate (R02148, EC 3.1.3.6). Catalysed by 2',3'-cyclic-nucleotide 2'-phosphodiesterase / 3'-nucleotidase: B2904_orf1806.
  trans-3-Chloroacrylic acid <=> trans-3-Chloroallyl aldehyde. trans-3-Chloroallyl aldehyde + H2O <=> trans-3-Chloroacrylic acid + 2 H+ (R05237, EC 1.2.1.3). Catalysed by aldehyde dehydrogenase (NAD+): ywdH.
  trans-3-Chloroallyl aldehyde <=> trans-3-Chloro-2-propene-1-ol. trans-3-Chloro-2-propene-1-ol + NAD+ <=> trans-3-Chloroallyl aldehyde + NADH + H+ (R05233, EC 1.1.1.1). Catalysed by acetaldehyde dehydrogenase / alcohol dehydrogenase: B2904_orf2245.
  cis-3-Chloroacrylic acid <=> cis-3-Chloroallyl aldehyde. cis-3-Chloroallyl aldehyde + H2O <=> cis-3-Chloroacrylic acid + 2 H+ (R05238, EC 1.2.1.3). Catalysed by aldehyde dehydrogenase (NAD+): ywdH.
  cis-3-Chloroallyl aldehyde <=> cis-3-Chloro-2-propene-1-ol. cis-3-Chloro-2-propene-1-ol + NAD+ <=> cis-3-Chloroallyl aldehyde + NADH + H+ (R05234, EC 1.1.1.1). Catalysed by acetaldehyde dehydrogenase / alcohol dehydrogenase: B2904_orf2245.
  Chloroacetic acid <=> Chloroacetaldehyde. Chloroacetaldehyde + NAD+ + H2O <=> Chloroacetic acid + NADH + H+ (R05286, EC 1.2.1.3). Catalysed by aldehyde dehydrogenase (NAD+): ywdH.
  L-Allothreonine <=> Glycine. L-Allothreonine <=> Glycine + Acetaldehyde (R06171, EC 4.1.2.48). Catalysed by threonine aldolase: B2904_orf2409.
  Propan-2-ol <=> Acetone. Acetone + NADPH + H+ <=> Propan-2-ol + NADP+ (R01550, EC 1.1.1.80). Catalysed by isopropanol dehydrogenase (NADP+): tdh (B2904_orf102).
  Propan-2-ol <=> Acetone. Propan-2-ol + NAD+ <=> Acetone + NADH + H+ (R10703, EC 1.1.1.-). Catalysed by alcohol dehydrogenase: B2904_orf1802.
  H. pylori KDO2-lipid IVA <=> Stearoyl-KDO2-lipid IVA. Octadecanoyl-[acyl-carrier protein] + H. pylori KDO2-lipid IVA <=> Stearoyl-KDO2-lipid IVA + Acyl-carrier protein (R12193, EC 2.3.1.-). Catalysed by Kdo2-lipid IVA lauroyltransferase/acyltransferase: B2904_orf541.
  Acyl-[acyl-carrier protein] <=> Acyl phosphate. Acyl-[acyl-carrier protein] + Orthophosphate <=> Acyl phosphate + Acyl-carrier protein (R12240, EC 2.3.1.274). Catalysed by phosphate acyltransferase: B2904_orf1902.
  Kaempferol <=> Dihydrokaempferol (R13068). Catalysed by flavone/flavonol reductase: wrbA.
  Acyl-[acyl-carrier protein] + Malonyl-[acyl-carrier protein] <=> 3-Oxoacyl-[acyl-carrier protein] + CO2 + Acyl-carrier protein (R02768, EC 2.3.1.179). Catalysed by 3-oxoacyl-[acyl-carrier-protein] synthase II: B2904_orf840.

[Other genes on the map]
  B2904_orf805: ATP synthase F0 subunit A [K02108]
  B2904_orf803: putative F0F1 type ATP synthase subunit B [K02109]
  B2904_orf804: ATP synthase subunit C [K02110]
  B2904_orf800: F0F1-ATP synthase subunit alpha [K02111; EC 7.1.2.2, 7.2.2.1]
  atpB (B2904_orf884): F0F1 ATP synthase subunit beta [K02112; EC 7.1.2.2, 7.2.2.1]
  B2904_orf801: F0F1-type ATP synthase subunit delta [K02113]
  B2904_orf802: F0F1-type ATP synthase subunit delta [K02113]
  B2904_orf697: F0F1-ATP synthase subunit epsilon [K02114]
  atpG (B2904_orf798): ATP synthase subunit gamma [K02115]
  B2904_orf311: V-type ATP synthase subunit A [K02117; EC 7.1.2.2, 7.2.2.1]
  atpB (B2904_orf312): V-type ATP synthase subunit B [K02118]
  atpD (B2904_orf313): V-type ATP synthase subunit D [K02120]
  B2904_orf309: V-type ATP synthase subunit E [K02121]
  B2904_orf314: putative V-type ATP synthase subunit I [K02123]
  B2904_orf315: V-type ATP synthase subunit K [K02124]
  B2904_orf1423: transport protein [K02431; EC 5.1.3.29]
  B2904_orf1387: putative glucosamine 6 phosphate isomerase [K02564; EC 3.5.99.6]
  nagB (B2904_orf2445): glucosamine-6-phosphate deaminase [K02564; EC 3.5.99.6]
  B2904_orf1410: lipopolysaccharide heptosyltransferase II [K02843; EC 2.4.99.24]
  B2904_orf2035: ADP-heptose-LPS-heptosyltransferase II [K02843; EC 2.4.99.24]
  B2904_orf1691: putative penicillin-binding protein 1 [K03587; EC 3.4.16.4]
  B2904_orf1674: putative penicillin-binding protein 1A [K05366; EC 2.4.99.28, 3.4.16.4]
  B2904_orf1835: 1C family penicillin-binding protein [K05367; EC 2.4.99.28]
  pbp0 (B2904_orf2272): peptidoglycan synthesis penicillin-binding protein 0 [K05515; EC 3.4.16.4]
  B2904_orf204: alpha-glucosidase [K15922; EC 3.2.1.199]
  B2904_orf2380: fumarylacetoacetate (FAA) hydrolase family [K29029; EC 5.3.2.2]

[Modules complete in this genome]
  Cysteine biosynthesis, serine => cysteine (M00021)
  Ornithine biosynthesis, glutamate => ornithine (M00028)
  beta-Oxidation, acyl-CoA synthesis (M00086)
  Glucuronate degradation, glucuronate => pyruvate + glyceraldehyde-3P (M00061)
  CMP-KDO biosynthesis, ribulose-5P => CMP-KDO (M00063)
  ADP-LDmanHep biosynthesis, sedoheptulose-7P => ADP-LDmanHep (M00064)
  C1-unit interconversion, prokaryotes (M00140)
  Citrate cycle, first carbon oxidation, oxaloacetate => 2-oxoglutarate (M00010)
  Glycolysis, core module involving three-carbon compounds (M00002)
  Gluconeogenesis, oxaloacetate => fructose-6P (M00003)
  PRPP biosynthesis, ribose-5P => PRPP (M00005)
  Glycolysis (Embden-Meyerhof pathway), glucose => pyruvate (M00001)
  Pentose phosphate pathway, non-oxidative phase, fructose-6P => ribose-5P (M00007)
  Proline biosynthesis, glutamate => proline (M00015)
  Threonine biosynthesis, aspartate => homoserine => threonine (M00018)
  Coenzyme A biosynthesis, pantothenate => CoA (M00120)
  Ascorbate degradation, ascorbate => D-xylulose-5P (M00550)
  Galactose degradation, Leloir pathway, galactose => alpha-D-glucose-1P (M00632)
  UDP-Gal biosynthesis, Gal => UDP-Gal (M00554)
  F-type ATPase, prokaryotes and chloroplasts (M00157)
  Phosphate acetyltransferase-acetate kinase pathway, acetyl-CoA => acetate (M00579)
  Leucine biosynthesis, 2-oxoisovalerate => 2-oxoisocaproate (M00432)
  Fatty acid biosynthesis, elongation (M00083)
  CAM (Crassulacean acid metabolism), light (M00169)
  Glycogen biosynthesis, glucose-1P => glycogen/starch (M00854)
  Thiamine salvage pathway, HMP/HET => TMP (M00899)
  GDP-L-Fuc biosynthesis, GDP-Man => GDP-L-Fuc (M01016)
  GDP-D-Rha4N biosynthesis, Fru-6P => GDP-D-Rha4N (M01006)
  GDP-Man biosynthesis, Fru-6P => GDP-Man (M01000)
  Sulfur reduction, sulfur => sulfide (M00986)

[Related pathways]
  Glycolysis / Gluconeogenesis; Citrate cycle (TCA cycle); Pentose phosphate pathway; Pentose and glucuronate interconversions; Fructose and mannose metabolism; Galactose metabolism; Ascorbate and aldarate metabolism; Fatty acid biosynthesis; Fatty acid degradation; Steroid biosynthesis; Oxidative phosphorylation; Arginine biosynthesis; Purine metabolism; Pyrimidine metabolism; Alanine, aspartate and glutamate metabolism; Glycine, serine and threonine metabolism; Monobactam biosynthesis; Cysteine and methionine metabolism; Valine, leucine and isoleucine degradation; Valine, leucine and isoleucine biosynthesis; Lysine biosynthesis; Lysine degradation; Arginine and proline metabolism; Carbapenem biosynthesis; Histidine metabolism; Tyrosine metabolism; Phenylalanine metabolism; Benzoate degradation; Tryptophan metabolism; Phenylalanine, tyrosine and tryptophan biosynthesis; Novobiocin biosynthesis; beta-Alanine metabolism; Taurine and hypotaurine metabolism; Selenocompound metabolism; Cyanoamino acid metabolism; D-Amino acid metabolism; Glutathione metabolism; Starch and sucrose metabolism; Other glycan degradation; Amino sugar and nucleotide sugar metabolism; Streptomycin biosynthesis; Polyketide sugar unit biosynthesis; Lipopolysaccharide biosynthesis; O-Antigen nucleotide sugar biosynthesis; Exopolysaccharide biosynthesis; Peptidoglycan biosynthesis; Teichoic acid biosynthesis; Glycerolipid metabolism; Inositol phosphate metabolism; Glycerophospholipid metabolism; Sphingolipid metabolism; Pyruvate metabolism; Chloroalkane and chloroalkene degradation; Naphthalene degradation; Glyoxylate and dicarboxylate metabolism; Propanoate metabolism; Butanoate metabolism; C5-Branched dibasic acid metabolism; One carbon pool by folate; Methane metabolism; Carbon fixation by Calvin cycle; Other carbon fixation pathways; Thiamine metabolism; Riboflavin metabolism; Vitamin B6 metabolism; Nicotinate and nicotinamide metabolism; Pantothenate and CoA biosynthesis; Biotin metabolism; Folate biosynthesis; Porphyrin metabolism; Terpenoid backbone biosynthesis; Sesquiterpenoid and triterpenoid biosynthesis; Nitrogen metabolism; Sulfur metabolism; Degradation of flavonoids
